Porphyrin and chlorophyll metabolism in Variovorax paradoxus EPS
Subsystem of KBase model GCF_000184745.1, a genome-scale metabolic model of Variovorax paradoxus EPS. It holds 29 reactions and 24 genes.
The model file names no subsystems; reactions are grouped by the subsystem or pathway that their identifiers have in BiGG, VMH, KEGG or MetaCyc, so a group may be only a fragment of its pathway.

1. Uroporphyrinogen I carboxy-lyase, EC 4.1.1.37
   4 H+ + UroporphyrinogenI <=> 4 CO2 + CoproporphyrinogenI  (cytosol)
   Genes: VARPA_RS03720
   KEGG R04972

2. 5-aminolevulinate hydro-lyase (adding 5-aminolevulinate and cyclizing; porphobilinogen-forming), EC 4.2.1.24
   2 5-Aminolevulinate => 2 H2O + H+ + Porphobilinogen  (cytosol)
   Genes: VARPA_RS27990
   KEGG R00036

3. porphobilinogen:(4-[2-carboxyethyl]-3-[carboxymethyl]pyrrol-2-yl)methyltransferase (hydrolysing), EC 2.5.1.61, 4.3.1.8
   H2O + 4 Porphobilinogen => 4 NH3 + Hydroxymethylbilane  (cytosol)
   Genes: VARPA_RS07570
   KEGG R00084

4. Hydroxymethylbilane hydro-lyase(cyclizing), EC 4.2.1.75
   Hydroxymethylbilane <=> H2O + UroporphyrinogenIII  (cytosol)
   Genes: VARPA_RS07575
   KEGG R03165

5. Uroporphyrinogen-III carboxy-lyase, EC 4.1.1.37
   4 H+ + UroporphyrinogenIII <=> 4 CO2 + CoproporphyrinogenIII  (cytosol)
   Genes: VARPA_RS03720
   KEGG R03197

6. Coproporphyrinogen:oxygen oxidoreductase(decarboxylating), EC 1.3.3.3
   O2 + 2 H+ + CoproporphyrinogenIII <=> 2 H2O + 2 CO2 + ProtoporphyrinogenIX  (cytosol)
   Genes: VARPA_RS13570
   KEGG R03220

7. Protoporphyrinogen-IX:oxygen oxidoreductase, EC 1.3.3.4
   3 O2 + 2 ProtoporphyrinogenIX => 6 H2O + 2 Protoporphyrin  (cytosol)
   KEGG R03222

8. protoheme ferro-lyase (protoporphyrin-forming), EC 4.99.1.1
   Protoporphyrin + Fe2+ <=> Heme + 2 H+  (cytosol)
   Genes: VARPA_RS17160
   KEGG R00310

9. protoheme IX farnesyltransferase, EC 2.5.1.-
   H2O + Heme + Farnesyldiphosphate <=> PPi + H+ + hemeO  (cytosol)
   Genes: VARPA_RS25180
   KEGG R07411

10. L-threonine-O-3-phosphate carboxy-lyase, EC 4.1.1.81
   H+ + L-Threonine phosphate => CO2 + (R)-1-Aminopropan-2-yl phosphate  (cytosol)
   Genes: VARPA_RS16810
   KEGG R06530

11. adenosylcobyric acid:(R)-1-aminopropan-2-yl phosphate ligase, EC 6.3.1.10
   ATP + (R)-1-Aminopropan-2-yl phosphate + Adenosylcobyric acid <=> ADP + Phosphate + H+ + Adenosyl cobinamide phosphate  (cytosol)
   Genes: VARPA_RS16815 and VARPA_RS08185
   KEGG R06529

12. Adenosyl cobinamide kinase, EC 2.7.1.156
   ATP + Adenosyl cobinamide <=> ADP + H+ + Adenosyl cobinamide phosphate  (cytosol)
   Genes: VARPA_RS16860
   KEGG R05221

13. Adenosyl cobinamide phosphate guanyltransferase, EC 2.7.7.62
   GTP + Adenosyl cobinamide phosphate <=> PPi + H+ + Adenosylcobinamide-GDP  (cytosol)
   Genes: VARPA_RS16860
   KEGG R05222

14. Adenosylcobalamin 5'-phosphate synthase, EC 2.7.8.26
   alpha-Ribazole + Adenosylcobinamide-GDP <=> H+ + GMP + Calomide  (cytosol)
   Genes: VARPA_RS16750
   KEGG R05223

15. rxn04413, EC 2.7.1.156
   GTP + Adenosyl cobinamide <=> GDP + H+ + Adenosyl cobinamide phosphate  (cytosol)
   Genes: VARPA_RS16860
   KEGG R06558

16. (S)-4-Amino-5-oxopentanoate 4,5-aminomutase, EC 5.4.3.8
   5-Aminolevulinate <=> L-Glutamate1-semialdehyde  (cytosol)
   Genes: VARPA_RS26080 and VARPA_RS13080
   KEGG R02272

17. L-glutamate-semialdehyde: NADP+ oxidoreductase(L-glutamyl-tRNA(Glu)-forming), EC 1.2.1.70
   NADPH + H+ + L-Glutamyl-tRNA-Glu <=> NADP + L-Glutamate1-semialdehyde + tRNA-Glu  (cytosol)
   Genes: VARPA_RS24025
   KEGG R04109

18. L-Glutamate:tRNA(Glu) ligase (AMP-forming), EC 6.1.1.17, 6.1.1.24
   ATP + L-Glutamate + tRNA-Glu => PPi + AMP + H+ + L-Glutamyl-tRNA-Glu  (cytosol)
   Genes: VARPA_RS21700
   KEGG R05578

19. hydrogenobyrinic-acid-a,c-diamide:cobalt cobalt-ligase (ADP-forming), EC 6.6.1.2
   H2O + ATP + Co2+ + Hydrogenobyrinate diamide <=> ADP + Phosphate + 2 H+ + Cob(II)yrinate diamide  (cytosol)
   Genes: VARPA_RS22000 or VARPA_RS22005
   KEGG R05227

20. cob(II)yrinic acid-a,c-diamide:FMN oxidoreductase, EC 1.16.8.1
   FMNH2 + 2 Cob(II)yrinate diamide <=> FMN + 3 H+ + 2 Cob(I)yrinate diamide  (cytosol)
   Genes: VARPA_RS16835
   KEGG R05218

21. ATP:cob(I)yrinic acid-a,c-diamide Cobeta-adenosyltransferase, EC 2.5.1.17
   ATP + H+ + Cob(I)yrinate diamide <=> Triphosphate + Adenosyl cobyrinate diamide  (cytosol)
   Genes: VARPA_RS16840
   KEGG R05220

22. ATP:cobinamide Cobeta-adenosyltransferase, EC 2.5.1.17
   ATP + H+ + Cobinamide <=> Triphosphate + Adenosyl cobinamide  (cytosol)
   Genes: VARPA_RS16840
   KEGG R07268

23. adenosylcobyric acid:(R)-1-aminopropan-2-ol ligase (ADP-forming), EC 6.3.1.10
   ATP + 1-Aminopropan-2-ol + Adenosylcobyric acid <=> ADP + Phosphate + H+ + Adenosyl cobinamide  (cytosol)
   Genes: VARPA_RS16815 and VARPA_RS08185
   KEGG R07302

24. adenosylcobyric acid synthase (glutamine-hydrolysing), EC 6.3.5.10
   4 H2O + 4 ATP + 4 L-Glutamine + Adenosyl cobyrinate diamide <=> 4 ADP + 4 Phosphate + 4 L-Glutamate + 4 H+ + Adenosylcobyric acid  (cytosol)
   Genes: VARPA_RS16760
   KEGG R05225

25. Fe(II):oxygen oxidoreductase, EC 1.16.3.1
   O2 + 4 H+ + 4 Fe2+ <=> 2 H2O + 4 fe3  (cytosol)
   Genes: VARPA_RS28830
   KEGG R00078

26. Nicotinate-nucleotide:dimethylbenzimidazole phospho-D-ribosyltransferase, EC 2.4.2.21
   Nicotinate ribonucleotide + Dimethylbenzimidazole <=> H+ + Niacin + alpha-Ribazole 5'-phosphate  (cytosol)
   Genes: VARPA_RS16755
   KEGG R04148

27. alpha-ribazole 5-phosphate phosphatase, EC 3.1.3.73
   H2O + alpha-Ribazole 5'-phosphate => Phosphate + alpha-Ribazole  (cytosol)
   Genes: VARPA_RS16745
   KEGG R04594

28. S-Adenosyl-L-methionine:uroporphyrin-III C-methyltransferase, EC 1.3.1.76
   NAD + Precorrin 2 => NADH + 2 H+ + Sirohydrochlorin  (cytosol)
   KEGG R03947

29. S-Adenosyl-L-methionine:uroporphyrin-III C-methyltransferase, EC 4.99.1.4
   Sirohydrochlorin + Fe2+ => 2 H+ + Siroheme  (cytosol)
   KEGG R02864